AGORA2 Salmonella enterica subsp enterica serovar Enteritidis str CDC 2010K 1445: Inositol phosphate metabolism
Organism: Salmonella enterica subsp enterica serovar Enteritidis str CDC 2010K 1445
3 reactions and 1 gene.

- H2O + 1D-myo-inositol 1-phosphate(2-) => myo-inositol + phosphate in the cytosol. Myo-Inositol 1-Phosphatase (EC 3.1.3.25), encoded by SEEE1445_RS24815.
- H2O + 1D-myo-inositol 3-phosphate(2-) => myo-inositol + phosphate in the cytosol. Myo-Inositol 3-Phosphatase (EC 3.1.3.25), encoded by SEEE1445_RS24815.
- H2O + 1D-myo-inositol 4-phosphate(2-) => myo-inositol + phosphate in the cytosol. Myo-Inositol 4-Phosphatase (EC 3.1.3.25), encoded by SEEE1445_RS24815.